Cardiolipin Biosynthesis CL(11:0/13:0/24:0/25:0) (SMP0183672)

Organism: Homo sapiens
Category: Metabolite Pathway / Metabolic

Description
Cardiolipin (CL) is an important component of the inner mitochondrial membrane where it constitutes about 20% of the total lipid composition. It is essential for the optimal function of numerous enzymes that are involved in mitochondrial energy metabolism (Wikipedia). Cardiolipin biosynthesis occurs mainly in the mitochondria, but there also exists an alternative synthesis route for CDP-diacylglycerol that takes place in the endoplasmic reticulum. This second route may supplement this pathway. All membrane-localized enzymes are coloured dark green in the image. First, dihydroxyacetone phosphate (or glycerone phosphate) from glycolysis is used by the cytosolic enzyme glycerol-3-phosphate dehydrogenase [NAD(+)] to synthesize sn-glycerol 3-phosphate. Second, the mitochondrial outer membrane enzyme glycerol-3-phosphate acyltransferase esterifies an acyl-group to the sn-1 position of sn-glycerol 3-phosphate to form 1-acyl-sn-glycerol 3-phosphate (lysophosphatidic acid or LPA). Third, the enzyme 1-acyl-sn-glycerol-3-phosphate acyltransferase converts LPA into phosphatidic acid (PA or 1,2-diacyl-sn-glycerol 3-phosphate) by esterifying an acyl-group to the sn-2 position of the glycerol backbone. PA is then transferred to the inner mitochondrial membrane to continue cardiolipin synthesis. Fourth, magnesium-dependent phosphatidate cytidylyltransferase catalyzes the conversion of PA into CDP-diacylglycerol. Fifth, CDP-diacylglycerol--glycerol-3-phosphate 3-phosphatidyltransferase synthesizes phosphatidylglycerophosphate (PGP). Sixth, phosphatidylglycerophosphatase and protein-tyrosine phosphatase dephosphorylates PGP to form phosphatidylglycerol (PG). Last, cardiolipin synthase catalyzes the synthesis of cardiolipin by transferring a phosphatidyl group from a second CDP-diacylglycerol to PG. It requires a divalent metal cation cofactor.

References
PMID 16678169, PMID 21173190, PMID 22409430, PMID 18238778, PMID 16460752, PMID 24549054, PMID 7772607, PMID 14702039, PMID 17974005